One subsystem of 342451.11 (emmamglass/PATHGENN), a genome-scale metabolic model of Staphylococcus saprophyticus subsp. saprophyticus ATCC 15305 = NCTC 7292: 4 reactions and 7 genes.
The model file names no subsystems; reactions are grouped by the subsystem or pathway that their identifiers have in BiGG, VMH, KEGG or MetaCyc, so a group may be only a fragment of its pathway.
Identifiers like reh:H16_B1699 are KEGG genes, often of other species, which seem to stand in for this genome's matching genes.

- 2-Phenyl-1,3-propanediol monocarbamate + NAD <-> 3-Carbamoyl-2-phenylpropionaldehyde + NADH + H+ in the cytosol. 2-phenyl-1,3-propanediol monocarbamate:NAD+ oxidoreductase (EC 1.1.1.1), encoded by reh:H16_B1699 or sca:SCA_2372 or ene:ENT_01630 or ssp:SSP1623 or reh:H16_B0517.
- 4-Hydroxy-5-phenyltetrahydro-1,3-oxazin-2-one + NAD -> 5-Phenyl-1,3-oxazinane-2,4-dione + NADH + H+ in the cytosol. 4-hydroxy-5-phenyltetrahydro-1,3-oxazin-2-one:NAD+ oxidoreductase (EC 1.1.1.1), encoded by reh:H16_B1699 or sca:SCA_2372 or ene:ENT_01630 or ssp:SSP1623 or reh:H16_B0517.
- Aldophosphamide + NADH + H+ <-> Alcophosphamide + NAD in the cytosol. alcophosphamide:NAD+ oxidoreductase (EC 1.1.1.1), encoded by reh:H16_B1699 or sca:SCA_2372 or ene:ENT_01630 or ssp:SSP1623 or reh:H16_B0517.
- GSH + Aldophosphamide <-> 4-Glutathionyl cyclophosphamide + H2O in the cytosol. 4-Glutathionyl Cyclophosphamide Hydrolase (EC 2.5.1.18), encoded by sar:SAR0971 or abs:AZOBR_p1130155.

Genes: reh:H16_B1699, sca:SCA_2372, ene:ENT_01630, ssp:SSP1623, reh:H16_B0517, sar:SAR0971, abs:AZOBR_p1130155

Subsystem: Drug metabolism - cytochrome P450